Phenylalanine metabolism - Alteromonas sp. RW2A1
KEGG pathway altr00360
Organism: Alteromonas sp. RW2A1 (Prokaryotes > Bacteria > other Gammaproteobacteria > Alteromonas)
Projected from a reference pathway through KEGG orthologs, so not all of it need apply to this organism.
Class: Metabolism > Amino acid metabolism

[Reactions]
Phenylpyruvate <=> L-Phenylalanine. L-Phenylalanine + 2-Oxoglutarate <=> Phenylpyruvate + L-Glutamate (R00694, EC 2.6.1.1, 2.6.1.9). Catalysed by aspartate aminotransferase: BM528_05630; histidinol-phosphate aminotransferase: BM528_07190, BM528_15045.
Phenylpyruvate => 2-Hydroxyphenylacetate. Phenylpyruvate + Oxygen <=> 2-Hydroxyphenylacetate + CO2 (R01372, EC 1.13.11.27). Catalysed by 4-hydroxyphenylpyruvate dioxygenase: BM528_06865.
D-Phenylalanine <=> Phenylpyruvate. D-Phenylalanine + 2-Oxoglutarate <=> Phenylpyruvate + D-Glutamate (R01582, EC 2.6.1.21). Catalysed by D-alanine transaminase: BM528_05765.
2-Phenylacetamide => Phenylacetic acid. 2-Phenylacetamide + H2O <=> Phenylacetic acid + Ammonia (R02540, EC 3.5.1.4). Catalysed by amidase: BM528_06675, BM528_17255.
L-Phenylalanine => 2-Phenylacetamide. L-Phenylalanine + Oxygen <=> 2-Phenylacetamide + CO2 (R00698, EC 1.11.1.21). Catalysed by catalase-peroxidase: BM528_01670, BM528_01675, BM528_12495, BM528_15015.
L-Phenylalanine => L-Tyrosine. Tetrahydrobiopterin + L-Phenylalanine + Oxygen <=> Dihydrobiopterin + L-Tyrosine + H2O (R01795, EC 1.14.16.1). Catalysed by phenylalanine-4-hydroxylase: BM528_09485.
